SRR22360819_bin.4 (ParkinsonLab/Chicken_microbiome): UMP biosynthesis I
Organism: an organism or community that the file does not name
7 reactions and 3 genes.

1. L-Glutamine amidohydrolase, EC 6.3.5.5, 2.7.2.9
   H2O + L-Glutamine -> NH3 + L-Glutamate  (cytosol)

2. hydrogen-carbonate:L-glutamine amido-ligase (ADP-forming, carbamate-phosphorylating), EC 6.3.5.5, 2.7.2.9
   H2O + 2 ATP + L-Glutamine + H2CO3 -> 2 H+ + 2 ADP + Phosphate + L-Glutamate + Carbamoylphosphate  (cytosol)

3. Orotidine-5'-phosphate:diphosphate phospho-alpha-D-ribosyl-transferase, EC 2.4.2.10
   PRPP + Orotate -> H+ + PPi + Orotidylic acid  (cytosol)
   Genes: k141_24599_2139_2786

4. orotidine-5'-phosphate carboxy-lyase (UMP-forming), EC 4.1.1.23
   H+ + Orotidylic acid -> CO2 + UMP  (cytosol)
   Genes: k141_36887_2291_3079

5. (S)-Dihydroorotate amidohydrolase, EC 3.5.2.3
   H2O + S-Dihydroorotate <-> H+ + N-Carbamoyl-L-aspartate  (cytosol)
   Genes: k141_36887_585_1841

6. rxn07456, EC 6.3.5.5, 2.7.2.9
   2 ATP + NH3 + H2CO3 -> 2 H+ + 2 ADP + Phosphate + Carbamoylphosphate  (cytosol)

7. 5-fluorouridine monophosphate:diphosphate phospho-alpha-D-ribosyl-transferase, EC 2.4.2.10
   PRPP + 5-FU -> PPi + 5-Fluorouridine monophosphate  (cytosol)
   Genes: k141_24599_2139_2786